Generated by homology with MetaCyc database (JunGeng/Microbiota-D3): 1,3-propanediol biosynthesis (engineered)
Organism: Dorea formicigenerans ATCC 27755
4 reactions and 6 genes.

- ATP + D-Glucose => ADP + D-glucose-6-phosphate + H+ in the system. glucokinase;alpha-D-glucopyranose 6-kinase;ATP:D-glucose 6-phosphotransferase;hexokinase (EC 2.7.1.1, 2.7.1.2), encoded by NQ560_RS14125 [WP_005330749.1] or NQ560_RS09410 [WP_005331356.1]. Rhea 17825; KEGG R01786, R00299.
- D-glucose-6-phosphate <=> beta-D-fructofuranose 6-phosphate in the system. phosphohexose isomerase;phosphoglucose isomerase;glucose-6-phosphate isomerase;Glucose-6-phosphate isomerase;glucose 6-phosphate isomerase (EC 5.3.1.9), encoded by NQ560_RS14670 [WP_005335044.1]. Rhea 11819; KEGG R00771.
- ATP + beta-D-fructofuranose 6-phosphate => ADP + beta-D-fructose 1,6-bisphosphate + H+ in the system. 6-phosphofructokinase;6-phosphofructose kinase (EC 2.7.1.11), encoded by pfkA [WP_005333280.1] or NQ560_RS14230 [WP_040015637.1]. Rhea 16110; KEGG R00756.
- beta-D-fructose 1,6-bisphosphate <=> glycerone phosphate + D-glyceraldehyde 3-phosphate in the system. fructose-bisphosphate aldolase;fructose-1,6-bisphosphate aldolase;D-fructose-1,6-bisphosphate D-glyceraldehyde-3-phosphate-lyase (glycerone-phosphate-forming);fructose bisphosphate aldolase;D-fructose 1,6-bisphosphate aldolase (EC 4.1.2.13), encoded by fba [WP_040015379.1]. Rhea 14732; KEGG R01068.

Genes: NQ560_RS14125, NQ560_RS09410, fba, pfkA, NQ560_RS14230, NQ560_RS14670